One subsystem of Generated by homology with MetaCyc database (JunGeng/Microbiota-D3), a genome-scale metabolic model of Intestinibacter bartlettii DSM 16795: 7 reactions and 12 genes.

1. formate--tetrahydrofolate ligase;formate:tetrahydrofolate ligase;formyltetrahydrofolate synthetase;formate:tetrahydropteroylpolyglutamate ligase;formate-tetrahydrofolate ligase, EC 6.3.4.3
   ATP + formate + H4PteGlun ⇌ ADP + FORMYL-THF-GLU-N + phosphate  (system)
   Genes: NQ514_RS04830 [WP_039905538.1]

2. methenyl tetrahydrofolate cyclohydrolase;methenyltetrahydrofolate cyclohydrolase;5,10-methenyltetrahydrofolate 5-hydrolase (decyclizing);5,10-methenyl-tetrahydropteroyl-[gamma-Glu] 5-hydrolase (decyclizing), EC 3.5.4.9
   5-10-METHENYL-THF-GLU-N + H2O ⇌ FORMYL-THF-GLU-N + H+  (system)
   Genes: NQ514_RS05495 [WP_007285900.1] or NQ514_RS13110 [WP_007286366.1] or NQ514_RS13115 [WP_007286367.1]

3. NADP-dependent formate dehydrogenase, EC 1.17.1.10
   formate + NADP+ ⇌ CO2 + NADPH  (system)
   Genes: fdhF [WP_007285423.1] or NQ514_RS04990 [WP_007286007.1] or fdhF [WP_078687977.1]

4. 5,10-methylenetetrahydrofolate reductase;methylene tetrahydrofolate reductase, EC 1.5.1.20
   (-)CH2H4folate + NADH + H+ → 5-METHYL-THF-GLU-N + NAD+  (system)
   Genes: NQ514_RS13100 [WP_007286364.1]

5. methyltetrahydrofolate:corrinoid/iron-sulfur protein methyltransferase, EC 2.1.1.258
   CH3-Co(III)FeSP + H4PteGlun ⇌ 5-METHYL-THF-GLU-N + Co(I)FeSP + H+  (system)
   Genes: NQ514_RS12785 [WP_007286300.1] or acsE [WP_007286359.1] or NQ514_RS13475 [WP_007286441.1] or NQ514_RS08280 [WP_007286933.1]

6. CO-methylating acetyl-CoA synthase;acetyl-CoA decarbonylase, EC 2.3.1.169
   acetyl-CoA + Co(I)FeSP + H+ ⇌ carbon monoxide + CoA + CH3-Co(III)FeSP  (system)
   Genes: acsB [WP_039905731.1]

7. NADP-dependent methylene tetrahydrofolate dehydrogenase;NADP+-dependent methylenetetrahydrofolate dehydrogenase;NADP-dependent methylenetetrahydrofolate dehydrogenase;5,10-methylenetetrahydrofolate:NADP+ oxidoreductase, EC 1.5.1.5
   (-)CH2H4folate + NADP+ ⇌ 5-10-METHENYL-THF-GLU-N + NADPH  (system)
   Genes: NQ514_RS13110 [WP_007286366.1]

Genes: NQ514_RS04830, fdhF, NQ514_RS04990, NQ514_RS12785, acsE, NQ514_RS13475, NQ514_RS08280, acsB, NQ514_RS13100, NQ514_RS13110, NQ514_RS05495, NQ514_RS13115

Subsystem: reductive acetyl coenzyme A pathway I (homoacetogenic bacteria)